One subsystem of Gut microbiome atlas model msp_0537, a genome-scale metabolic model of Alistipes sp. An31A & Marseille-P5061 & UBA1813 (metagenomic species pangenome msp_0537): 16 reactions.
The model file names no subsystems; reactions are grouped by the subsystem or pathway that their identifiers have in BiGG, VMH, KEGG or MetaCyc, so a group may be only a fragment of its pathway.

1. beta-D-Glucoside glucohydrolase, EC 3.2.1.21
   H2O + CELB -> 2 beta-D-Glucose  (cytosol)

2. 1,4-beta-D-Glucan glucohydrolase, EC 3.2.1.74, 3.2.1.21
   H2O + CELB -> 2 D-Glucose  (cytosol)

3. Amylomaltase (maltotriose), EC 2.4.1.25
   Maltose + Amylotriose <-> D-Glucose + Maltotetraose  (cytosol)

4. Amylomaltase (maltotetraose), EC 2.4.1.25
   Maltose + Maltotetraose <-> D-Glucose + Maltopentaose  (cytosol)

5. Amylomaltase (maltopentaose), EC 2.4.1.25
   Maltose + Maltopentaose <-> D-Glucose + Maltohexaose  (cytosol)

6. UDPglucuronate 4-epimerase, EC 5.1.3.6
   UDPglucuronate <-> UDPgalacturonate  (cytosol)

7. beta-D-Glucose 1-phosphate 1,6-phosphomutase, EC 5.4.2.6
   beta-D-Glucose 1-phosphate <-> beta-D-Glucose 6-phosphate  (cytosol)

8. Dextrin 6-alpha-D-glucanohydrolase, EC 3.2.1.33
   H2O + Starch -> D-Glucose + Amylose  (cytosol)

9. 1,4-alpha-D-Glucan:orthophosphate alpha-D-glucosyltransferase, EC 2.4.1.1
   Phosphate + H+ + Starch <-> Glucose-1-phosphate + Amylose  (cytosol)

10. ATP:alpha-D-glucose-1-phosphate adenyltransferase, EC 2.7.7.27
   ATP + Glucose-1-phosphate <-> PPi + ADPglucose  (cytosol)

11. Cyclomaltodextrin dextrin-hydrolase (decyclizing), EC 3.2.1.54
   H2O + Cyclomaltodextrin -> Maltodextrin  (cytosol)

12. D-Glucoside glucohydrolase, EC 3.2.1.21
   H2O + D-Glucoside -> D-Glucose + ROH  (cytosol)

13. 1,4-alpha-D-Glucan maltohydrolase, EC 3.2.1.2
   Starch -> 4 D-Glucose + Maltose  (cytosol)

14. alpha-D-Glucoside glucohydrolase, EC 3.2.1.20
   H2O + Maltose -> 2 D-Glucose  (cytosol)

15. Maltose alpha-D-glucosylmutase, EC 5.4.99.16
   Maltose <-> TRHL  (cytosol)

16. alpha,alpha-Trehalose glucohydrolase, EC 3.2.1.28
   H2O + TRHL -> 2 D-Glucose  (cytosol)

Subsystem: Starch and sucrose metabolism